Mus musculus (SchroederLabWSU/ecMMU1868-TPS): Reactions with no subsystem (part 2 of 6)
Organism: Mus musculus
2030 reactions and 1850 genes.

- Decanoyl-ACP (n-C10:0ACP) + NAD+ + 0.634345 prot_A2A845 -> H+ + NADH + Trans-Dec-2-enoyl-[acyl-carrier protein] in the cytoplasm. Decanoyl acyl carrier proteinmalonyl CoA C acyltransferase (reversible), encoded by Mecr.
- Decanoyl-ACP (n-C10:0ACP) + H2O -> Acyl carrier protein + Decanoate (N-C10:0) + H+ in the cytoplasm. Fatty-acyl-ACP hydrolase (EC 3.1.2.21), encoded by Olah.
- prot_pool -> prot_A0A068BGR9 in the cytoplasm. usage_prot_A0A068BGR9, encoded by Ndufa7.
- prot_pool -> prot_A0A077S9Z4 in the cytoplasm. usage_prot_A0A077S9Z4, encoded by Lyzl1.
- prot_pool -> prot_A0A077S9Z6 in the cytoplasm. usage_prot_A0A077S9Z6, encoded by Lalba.
- prot_pool -> prot_A0A087WNL3 in the cytoplasm. usage_prot_A0A087WNL3, encoded by Itpk1.
- prot_pool -> prot_A0A087WNN7 in the cytoplasm. usage_prot_A0A087WNN7, encoded by Idh1.
- prot_pool -> prot_A0A087WNQ4 in the cytoplasm. usage_prot_A0A087WNQ4, encoded by Hdlbp.
- prot_pool -> prot_A0A087WNR0 in the cytoplasm. usage_prot_A0A087WNR0, encoded by Slc11a1.
- prot_pool -> prot_A0A087WNR3 in the cytoplasm. usage_prot_A0A087WNR3, encoded by Ggt5.
- prot_pool -> prot_A0A087WPE2 in the cytoplasm. usage_prot_A0A087WPE2, encoded by Mthfs.
- prot_pool -> prot_A0A087WPV3 in the cytoplasm. usage_prot_A0A087WPV3, encoded by Acy1.
- prot_pool -> prot_A0A087WPV7 in the cytoplasm. usage_prot_A0A087WPV7, encoded by Gmppa.
- prot_pool -> prot_A0A087WPZ7 in the cytoplasm. usage_prot_A0A087WPZ7, encoded by Ppip5k2.
- prot_pool -> prot_A0A087WQ32 in the cytoplasm. usage_prot_A0A087WQ32, encoded by Pign.
- prot_pool -> prot_A0A087WQF0 in the cytoplasm. usage_prot_A0A087WQF0, encoded by Plppr2.
- prot_pool -> prot_A0A087WQM3 in the cytoplasm. usage_prot_A0A087WQM3, encoded by Rpe.
- prot_pool -> prot_A0A087WQR0 in the cytoplasm. usage_prot_A0A087WQR0, encoded by Ndufs1.
- prot_pool -> prot_A0A087WQY3 in the cytoplasm. usage_prot_A0A087WQY3, encoded by B3gnt7.
- prot_pool -> prot_A0A087WR71 in the cytoplasm. usage_prot_A0A087WR71, encoded by Nmnat2.
- prot_pool -> prot_A0A087WRA0 in the cytoplasm. usage_prot_A0A087WRA0, encoded by St8sia4.
- prot_pool -> prot_A0A087WRA8 in the cytoplasm. usage_prot_A0A087WRA8, encoded by Cyp11a1.
- prot_pool -> prot_A0A087WRG0 in the cytoplasm. usage_prot_A0A087WRG0, encoded by Pfkfb2.
- prot_pool -> prot_A0A087WS07 in the cytoplasm. usage_prot_A0A087WS07, encoded by Slc26a6.
- prot_pool -> prot_A0A087WS15 in the cytoplasm. usage_prot_A0A087WS15, encoded by Cyp4a30b.
- prot_pool -> prot_A0A087WS19 in the cytoplasm. usage_prot_A0A087WS19, encoded by Adhfe1.
- prot_pool -> prot_A0A087WS45 in the cytoplasm. usage_prot_A0A087WS45, encoded by Aldh3b3.
- prot_pool -> prot_A0A087WSM7 in the cytoplasm. usage_prot_A0A087WSM7, encoded by Nmnat3.
- prot_pool -> prot_A0A0A0MQ68 in the cytoplasm. usage_prot_A0A0A0MQ68, encoded by Gcdh.
- prot_pool -> prot_A0A0A0MQ73 in the cytoplasm. usage_prot_A0A0A0MQ73, encoded by Kmt2d.
- prot_pool -> prot_A0A0A0MQ94 in the cytoplasm. usage_prot_A0A0A0MQ94, encoded by Glrx2.
- prot_pool -> prot_A0A0A0MQF6 in the cytoplasm. usage_prot_A0A0A0MQF6, encoded by Gapdh.
- prot_pool -> prot_A0A0A0MQG5 in the cytoplasm. usage_prot_A0A0A0MQG5, encoded by Inpp5b.
- prot_pool -> prot_A0A0A0MQG7 in the cytoplasm. usage_prot_A0A0A0MQG7, encoded by Urod.
- prot_pool -> prot_A0A0A0MQI2 in the cytoplasm. usage_prot_A0A0A0MQI2, encoded by Atp6v0b.
- prot_pool -> prot_A0A0A0MQL9 in the cytoplasm. usage_prot_A0A0A0MQL9, encoded by Mpo.
- prot_pool -> prot_A0A0A6YVR0 in the cytoplasm. usage_prot_A0A0A6YVR0, encoded by Cox5b.
- prot_pool -> prot_A0A0A6YVT0 in the cytoplasm. usage_prot_A0A0A6YVT0, encoded by St6galnac4.
- prot_pool -> prot_A0A0A6YVU0 in the cytoplasm. usage_prot_A0A0A6YVU0, encoded by Atp6v1h.
- prot_pool -> prot_A0A0A6YVV2 in the cytoplasm. usage_prot_A0A0A6YVV2, encoded by Gpx1.
- prot_pool -> prot_A0A0A6YW30 in the cytoplasm. usage_prot_A0A0A6YW30, encoded by Ndufs2.
- prot_pool -> prot_A0A0A6YW64 in the cytoplasm. usage_prot_A0A0A6YW64, encoded by St6galnac6.
- prot_pool -> prot_A0A0A6YWA0 in the cytoplasm. usage_prot_A0A0A6YWA0, encoded by Ehmt1.
- prot_pool -> prot_A0A0A6YWB4 in the cytoplasm. usage_prot_A0A0A6YWB4, encoded by Gucy1a1.
- prot_pool -> prot_A0A0A6YWP8 in the cytoplasm. usage_prot_A0A0A6YWP8, encoded by Ptges2.
- prot_pool -> prot_A0A0A6YWX7 in the cytoplasm. usage_prot_A0A0A6YWX7, encoded by Mgst2.
- prot_pool -> prot_A0A0A6YX61 in the cytoplasm. usage_prot_A0A0A6YX61, encoded by Mia3.
- prot_pool -> prot_A0A0A6YX78 in the cytoplasm. usage_prot_A0A0A6YX78, encoded by Ca2.
- prot_pool -> prot_A0A0A6YXB9 in the cytoplasm. usage_prot_A0A0A6YXB9, encoded by Fabp9.
- prot_pool -> prot_A0A0A6YXE7 in the cytoplasm. usage_prot_A0A0A6YXE7, encoded by B4galt3.
- prot_pool -> prot_A0A0A6YXI1 in the cytoplasm. usage_prot_A0A0A6YXI1, encoded by Adcy10.
- prot_pool -> prot_A0A0A6YXQ7 in the cytoplasm. usage_prot_A0A0A6YXQ7, encoded by Prdx6.
- prot_pool -> prot_A0A0A6YXR0 in the cytoplasm. usage_prot_A0A0A6YXR0, encoded by Cept1.
- prot_pool -> prot_A0A0A6YXS4 in the cytoplasm. usage_prot_A0A0A6YXS4, encoded by Impdh2.
- prot_pool -> prot_A0A0A6YXS5 in the cytoplasm. usage_prot_A0A0A6YXS5, encoded by Inpp4a.
- prot_pool -> prot_A0A0A6YXW8 in the cytoplasm. usage_prot_A0A0A6YXW8, encoded by Ak1.
- prot_pool -> prot_A0A0A6YY80 in the cytoplasm. usage_prot_A0A0A6YY80, encoded by Entpd8.
- prot_pool -> prot_A0A0A6YY89 in the cytoplasm. usage_prot_A0A0A6YY89, encoded by Mpc2.
- prot_pool -> prot_A0A0C3SFZ5 in the cytoplasm. usage_prot_A0A0C3SFZ5, encoded by Crls1.
- prot_pool -> prot_A0A0G2JDA6 in the cytoplasm. usage_prot_A0A0G2JDA6, encoded by Cox6c.
- prot_pool -> prot_A0A0G2JDD0 in the cytoplasm. usage_prot_A0A0G2JDD0, encoded by Slc2a4.
- prot_pool -> prot_A0A0G2JDH8 in the cytoplasm. usage_prot_A0A0G2JDH8, encoded by Slc35a3.
- prot_pool -> prot_A0A0G2JDI0 in the cytoplasm. usage_prot_A0A0G2JDI0, encoded by Mvk.
- prot_pool -> prot_A0A0G2JDJ4 in the cytoplasm. usage_prot_A0A0G2JDJ4, encoded by Nme6.
- prot_pool -> prot_A0A0G2JDJ5 in the cytoplasm. usage_prot_A0A0G2JDJ5, encoded by Fdps.
- prot_pool -> prot_A0A0G2JDK2 in the cytoplasm. usage_prot_A0A0G2JDK2, encoded by Gba1.
- prot_pool -> prot_A0A0G2JDX2 in the cytoplasm. usage_prot_A0A0G2JDX2, encoded by Adh5.
- prot_pool -> prot_A0A0G2JE10 in the cytoplasm. usage_prot_A0A0G2JE10, encoded by Slc7a7.
- prot_pool -> prot_A0A0G2JE14 in the cytoplasm. usage_prot_A0A0G2JE14, encoded by Cyp3a59.
- prot_pool -> prot_A0A0G2JEL6 in the cytoplasm. usage_prot_A0A0G2JEL6, encoded by Pisd.
- prot_pool -> prot_A0A0G2JER1 in the cytoplasm. usage_prot_A0A0G2JER1, encoded by Hadhb.
- prot_pool -> prot_A0A0G2JF03 in the cytoplasm. usage_prot_A0A0G2JF03, encoded by Tyms.
- prot_pool -> prot_A0A0G2JF23 in the cytoplasm. usage_prot_A0A0G2JF23, encoded by Mdh2.
- prot_pool -> prot_A0A0G2JF49 in the cytoplasm. usage_prot_A0A0G2JF49, encoded by Abcb1b.
- prot_pool -> prot_A0A0G2JF56 in the cytoplasm. usage_prot_A0A0G2JF56, encoded by St6galnac3.
- prot_pool -> prot_A0A0G2JF60 in the cytoplasm. usage_prot_A0A0G2JF60, encoded by Aldh2.
- prot_pool -> prot_A0A0G2JFB7 in the cytoplasm. usage_prot_A0A0G2JFB7, encoded by Cd36.
- prot_pool -> prot_A0A0G2JFD4 in the cytoplasm. usage_prot_A0A0G2JFD4, encoded by Ampd1.
- prot_pool -> prot_A0A0G2JFI5 in the cytoplasm. usage_prot_A0A0G2JFI5, encoded by Chpf2.
- prot_pool -> prot_A0A0G2JFK8 in the cytoplasm. usage_prot_A0A0G2JFK8, encoded by Papss1.
- prot_pool -> prot_A0A0G2JFL8 in the cytoplasm. usage_prot_A0A0G2JFL8, encoded by Adsl.
- prot_pool -> prot_A0A0G2JFX0 in the cytoplasm. usage_prot_A0A0G2JFX0, encoded by Dao.
- prot_pool -> prot_A0A0G2JG44 in the cytoplasm. usage_prot_A0A0G2JG44, encoded by Uox.
- prot_pool -> prot_A0A0G2JG81 in the cytoplasm. usage_prot_A0A0G2JG81, encoded by Atp6v0a2.
- prot_pool -> prot_A0A0G2JGJ1 in the cytoplasm. usage_prot_A0A0G2JGJ1, encoded by Qdpr.
- prot_pool -> prot_A0A0G2JGN7 in the cytoplasm. usage_prot_A0A0G2JGN7, encoded by Ak5.
- prot_pool -> prot_A0A0G2JGP7 in the cytoplasm. usage_prot_A0A0G2JGP7, encoded by Galnt9.
- prot_pool -> prot_A0A0G2JGX5 in the cytoplasm. usage_prot_A0A0G2JGX5, encoded by Elovl6.
- prot_pool -> prot_A0A0G2JGY9 in the cytoplasm. usage_prot_A0A0G2JGY9, encoded by Plppr4.
- prot_pool -> prot_A0A0G2JGZ8 in the cytoplasm. usage_prot_A0A0G2JGZ8, encoded by Kmt5a.
- prot_pool -> prot_A0A0G2JH03 in the cytoplasm. usage_prot_A0A0G2JH03, encoded by Pla2g12a.
- H2O + Phosphatidylethanolamine + 7.35937 prot_A0A0G2JH03 -> R Total 2 Position + H+ + 2-Linoleoylglycerophosphoethanolamine in the cytoplasm. Formation of 2-Linoleoylglycerophosphoethanolamine by Phospholipase A2, encoded by Pla2g12a.
- prot_pool -> prot_A0A0J9YKD4 in the cytoplasm. usage_prot_A0A0J9YKD4, encoded by Ckm.
- prot_pool -> prot_A0A0J9YTW3 in the cytoplasm. usage_prot_A0A0J9YTW3, encoded by Ctbp1.
- prot_pool -> prot_A0A0J9YTY6 in the cytoplasm. usage_prot_A0A0J9YTY6, encoded by Slc25a22.
- prot_pool -> prot_A0A0J9YU13 in the cytoplasm. usage_prot_A0A0J9YU13, encoded by Inpp5f.
- prot_pool -> prot_A0A0J9YU24 in the cytoplasm. usage_prot_A0A0J9YU24, encoded by Agk.
- prot_pool -> prot_A0A0J9YUC7 in the cytoplasm. usage_prot_A0A0J9YUC7, encoded by Uxs1.
- prot_pool -> prot_A0A0J9YUX2 in the cytoplasm. usage_prot_A0A0J9YUX2, encoded by Dusp11.
- prot_pool -> prot_A0A0J9YVH1 in the cytoplasm. usage_prot_A0A0J9YVH1, encoded by Acox3.
- prot_pool -> prot_A0A0J9YVH9 in the cytoplasm. usage_prot_A0A0J9YVH9, encoded by Psph.
- prot_pool -> prot_A0A0M3HEP9 in the cytoplasm. usage_prot_A0A0M3HEP9, encoded by Txnrd2.
- prot_pool -> prot_A0A0N4SUI6 in the cytoplasm. usage_prot_A0A0N4SUI6, encoded by Eno2.
- prot_pool -> prot_A0A0N4SUN2 in the cytoplasm. usage_prot_A0A0N4SUN2, encoded by Slco1b2.
- prot_pool -> prot_A0A0N4SUP5 in the cytoplasm. usage_prot_A0A0N4SUP5, encoded by Aoc1.
- prot_pool -> prot_A0A0N4SUT5 in the cytoplasm. usage_prot_A0A0N4SUT5, encoded by Slc25a26.
- prot_pool -> prot_A0A0N4SUZ2 in the cytoplasm. usage_prot_A0A0N4SUZ2, encoded by Mgll.
- prot_pool -> prot_A0A0N4SUZ6 in the cytoplasm. usage_prot_A0A0N4SUZ6, encoded by Slco1c1.
- prot_pool -> prot_A0A0N4SV39 in the cytoplasm. usage_prot_A0A0N4SV39, encoded by Mtmr14.
- prot_pool -> prot_A0A0N4SVB4 in the cytoplasm. usage_prot_A0A0N4SVB4, encoded by Dera.
- prot_pool -> prot_A0A0N4SVE1 in the cytoplasm. usage_prot_A0A0N4SVE1, encoded by Atp6v1f.
- prot_pool -> prot_A0A0N4SVI4 in the cytoplasm. usage_prot_A0A0N4SVI4, encoded by Pde6h.
- prot_pool -> prot_A0A0N4SVQ1 in the cytoplasm. usage_prot_A0A0N4SVQ1, encoded by Coxfa4.
- prot_pool -> prot_A0A0N4SVS9 in the cytoplasm. usage_prot_A0A0N4SVS9, encoded by Nt5c3.
- prot_pool -> prot_A0A0N4SVV8 in the cytoplasm. usage_prot_A0A0N4SVV8, encoded by Ldhb.
- prot_pool -> prot_A0A0N4SW07 in the cytoplasm. usage_prot_A0A0N4SW07, encoded by Atp6v1e1.
- prot_pool -> prot_A0A0N4SW65 in the cytoplasm. usage_prot_A0A0N4SW65, encoded by Cmas.
- 2 Ferricytochrome b5 + NADH + 0.266513 prot_A0A0N4SW65 -> 2 Ferrocytochrome b5 + H+ + NAD+ in the cytoplasm. R01803, encoded by Cmas.
- 2 Ferrocytochrome b5 + H+ + NAD+ + 0.674376 prot_A0A0N4SW65 -> 2 Ferricytochrome b5 + NADH in the cytoplasm. R01803 (reversible), encoded by Cmas.
- 2 Ferrocytochrome b5 + 2 H+ + Oxygen + 0.910841 prot_standard + Stearoyl Coenzyme A (N-C18:0 Coenzyme A) -> 2 Ferricytochrome b5 + 2 H2O + Oleoyl-CoA in the cytoplasm. steroyl-CoA,hydrogen-donor:oxygen oxidoreductase, no gene assigned.
- ATP + 2 H+ + Malonyl Coenzyme A + 2 NADPH + Oleoyl-CoA + 0.910841 prot_standard -> 11Z-Eicosenoyl Coenzyme A + AMP + CO2 + CoA + 2 NADP+ + Diphosphate in the cytoplasm. Oleoyl-CoA elongation to Icosenoyl-CoA, no gene assigned.
- 11Z-Eicosenoyl Coenzyme A + H2O + 0.910841 prot_standard -> Eicosenoic acid, C20:1 + CoA + H+ in the cytoplasm. steroyl-CoA,hydrogen-donor:oxygen oxidoreductase, no gene assigned.
- Eicosenoic acid, C20:1 + CoA + H+ + 0.910841 prot_standard -> 11Z-Eicosenoyl Coenzyme A + H2O in the cytoplasm. steroyl-CoA,hydrogen-donor:oxygen oxidoreductase (reversible), no gene assigned.
- 2 Ferrocytochrome b5 + 2 H+ + Oxygen + Oleoyl-CoA + 0.910841 prot_standard -> 2 Ferricytochrome b5 + 2 H2O + Linoleic Coenzyme A in the cytoplasm. oleoyl-CoA,ferrocytochrome-b5:oxygen oxidoreductase, no gene assigned.
- 2 Ferrocytochrome b5 + 2 H+ + Linoleic Coenzyme A + Oxygen + 0.910841 prot_standard -> 2 Ferricytochrome b5 + 2 H2O + Alpha-Linolenoyl Coenzyme A in the cytoplasm. linoleoyl-CoA,ferrocytochrome-b5:oxygen oxidoreductase, no gene assigned.
- 2 Ferrocytochrome b5 + 2 H+ + Alpha-Linolenoyl Coenzyme A + Oxygen + 0.910841 prot_standard -> 2 Ferricytochrome b5 + 2 H2O + Stearidonoyl Coenzyme A in the cytoplasm. alpha-linolenoyl-CoA,ferrocytochrome b5:oxygen oxidoreductase, no gene assigned.
- 3 H+ + Malonyl Coenzyme A + 2 NADPH + 0.910841 prot_standard + Stearidonoyl Coenzyme A -> CO2 + CoA + (8Z,11Z,14Z,17Z)-Eicosatetraenoyl Coenzyme A + H2O + 2 NADP+ in the cytoplasm. Stearidonoyl-CoA elongation to Icosatetraenoyl-CoA, no gene assigned.
- CO2 + CoA + (8Z,11Z,14Z,17Z)-Eicosatetraenoyl Coenzyme A + H2O + 2 NADP+ + 0.910841 prot_standard -> 3 H+ + Malonyl Coenzyme A + 2 NADPH + Stearidonoyl Coenzyme A in the cytoplasm. Stearidonoyl-CoA elongation to Icosatetraenoyl-CoA (reversible), no gene assigned.
- 3 H+ + Malonyl Coenzyme A + 2 NADPH + 0.910841 prot_standard + Eicosa-5,8,11,14,17-All-Cis-Pentaenoyl Coenzyme A -> Docosa-7,10,13,16,19-All-Cis-Pentaenoyl Coenzyme A + CO2 + CoA + H2O + 2 NADP+ in the cytoplasm. Stearidonoyl-CoA elongation to Icosatetraenoyl-CoA, no gene assigned.
- Docosa-7,10,13,16,19-All-Cis-Pentaenoyl Coenzyme A + H+ + NADPH + Oxygen + 0.910841 prot_standard -> Cervonyl Coenzyme A + 2 H2O + NADP+ in the cytoplasm. Desaturation of C16166 to C16169, no gene assigned.
- Cervonyl Coenzyme A + H2O + 0.910841 prot_standard -> Docosahexaenoic acid, C22:6 + CoA + H+ in the cytoplasm. Docosahexaenoic acid Synthesis (EC 3.1.2.2), no gene assigned.
- Docosahexaenoic acid, C22:6 + CoA + H+ + 0.910841 prot_standard -> Cervonyl Coenzyme A + H2O in the cytoplasm. Docosahexaenoic acid Synthesis (reversible) (EC 3.1.2.2), no gene assigned.
- 7 ATP + H2O + 13 H+ + 7 Malonyl Coenzyme A + 14 NADPH + Propanoyl Coenzyme A + 0.910841 prot_standard -> 7 AMP + 7 CO2 + 8 CoA + Margaric Acid + 14 NADP+ + 7 Diphosphate in the cytoplasm. Synthesis of Heptadecanoate, no gene assigned.
- (8Z,11Z,14Z,17Z)-Eicosatetraenoyl Coenzyme A + 2 Ferrocytochrome b5 + 2 H+ + Oxygen + 0.910841 prot_standard -> 2 Ferricytochrome b5 + 2 H2O + Eicosa-5,8,11,14,17-All-Cis-Pentaenoyl Coenzyme A in the cytoplasm. (8Z,11Z,14Z,17Z)-icosatetraenoyl-CoA,ferrocytochrome-b5:oxygen oxidoreductase (EC 1.14.19.44), no gene assigned.
- prot_pool -> prot_A0A0N4SWA2 in the cytoplasm. usage_prot_A0A0N4SWA2, encoded by Abcg2.
- prot_pool -> prot_A0A0R3P9C8 in the cytoplasm. usage_prot_A0A0R3P9C8, encoded by Ndufa9.
- prot_pool -> prot_A0A0R4J023 in the cytoplasm. usage_prot_A0A0R4J023, encoded by Auh.
- prot_pool -> prot_A0A0R4J048 in the cytoplasm. usage_prot_A0A0R4J048, encoded by Cyp21a1.
- prot_pool -> prot_A0A0R4J074 in the cytoplasm. usage_prot_A0A0R4J074, encoded by Suv39h2.
- prot_pool -> prot_A0A0R4J083 in the cytoplasm. usage_prot_A0A0R4J083, encoded by Acadl.
- prot_pool -> prot_A0A0R4J085 in the cytoplasm. usage_prot_A0A0R4J085, encoded by Uap1.
- prot_pool -> prot_A0A0R4J092 in the cytoplasm. usage_prot_A0A0R4J092, encoded by Manba.
- prot_pool -> prot_A0A0R4J0A6 in the cytoplasm. usage_prot_A0A0R4J0A6, encoded by Slc17a6.
- prot_pool -> prot_A0A0R4J0C2 in the cytoplasm. usage_prot_A0A0R4J0C2, encoded by Il4i1.
- prot_pool -> prot_A0A0R4J0D3 in the cytoplasm. usage_prot_A0A0R4J0D3, encoded by Stt3b.
- prot_pool -> prot_A0A0R4J0I6 in the cytoplasm. usage_prot_A0A0R4J0I6, encoded by Acad11.
- prot_pool -> prot_A0A0R4J0W4 in the cytoplasm. usage_prot_A0A0R4J0W4, encoded by Ca12.
- prot_pool -> prot_A0A0R4J0X2 in the cytoplasm. usage_prot_A0A0R4J0X2, encoded by Alas1.
- prot_pool -> prot_A0A0R4J0X7 in the cytoplasm. usage_prot_A0A0R4J0X7, encoded by Gapdhs.
- prot_pool -> prot_A0A0R4J101 in the cytoplasm. usage_prot_A0A0R4J101, encoded by Slc4a2.
- prot_pool -> prot_A0A0R4J111 in the cytoplasm. usage_prot_A0A0R4J111, encoded by Gpx2.
- prot_pool -> prot_A0A0R4J115 in the cytoplasm. usage_prot_A0A0R4J115, encoded by Stra6.
- prot_pool -> prot_A0A0R4J131 in the cytoplasm. usage_prot_A0A0R4J131, encoded by Btd.
- prot_pool -> prot_A0A0R4J136 in the cytoplasm. usage_prot_A0A0R4J136, encoded by Srd5a1.
- prot_pool -> prot_A0A0R4J1H2 in the cytoplasm. usage_prot_A0A0R4J1H2, encoded by Glyctk.
- prot_pool -> prot_A0A0R4J1I9 in the cytoplasm. usage_prot_A0A0R4J1I9, encoded by Slc22a12.
- prot_pool -> prot_A0A0R4J1J3 in the cytoplasm. usage_prot_A0A0R4J1J3, encoded by St3gal5.
- prot_pool -> prot_A0A0R4J1M3 in the cytoplasm. usage_prot_A0A0R4J1M3, encoded by Rdh12.
- prot_pool -> prot_A0A0R4J1P7 in the cytoplasm. usage_prot_A0A0R4J1P7, encoded by Elovl2.
- prot_pool -> prot_A0A0R4J1Q2 in the cytoplasm. usage_prot_A0A0R4J1Q2, encoded by Folr1.
- prot_pool -> prot_A0A0R4J1Q7 in the cytoplasm. usage_prot_A0A0R4J1Q7, encoded by Enpp1.
- prot_pool -> prot_A0A0R4J1R7 in the cytoplasm. usage_prot_A0A0R4J1R7, encoded by Pcbd2.
- prot_pool -> prot_A0A0R4J1T9 in the cytoplasm. usage_prot_A0A0R4J1T9, encoded by Prodh.
- prot_pool -> prot_A0A0R4J263 in the cytoplasm. usage_prot_A0A0R4J263, encoded by Agpat1.
- prot_pool -> prot_A0A0R4J275 in the cytoplasm. usage_prot_A0A0R4J275, encoded by Ndufa12.
- prot_pool -> prot_A0A0R4J285 in the cytoplasm. usage_prot_A0A0R4J285, encoded by Asmt.
- prot_pool -> prot_A0A0U1RNI6 in the cytoplasm. usage_prot_A0A0U1RNI6, encoded by Cdipt.
- prot_pool -> prot_A0A0U1RNJ1 in the cytoplasm. usage_prot_A0A0U1RNJ1, encoded by Fasn.
- prot_pool -> prot_A0A0U1RNJ6 in the cytoplasm. usage_prot_A0A0U1RNJ6, encoded by Mcee.
- prot_pool -> prot_A0A0U1RNK9 in the cytoplasm. usage_prot_A0A0U1RNK9, encoded by Etfb.
- prot_pool -> prot_A0A0U1RNU9 in the cytoplasm. usage_prot_A0A0U1RNU9, encoded by Atp6v1b1.
- prot_pool -> prot_A0A0U1RP67 in the cytoplasm. usage_prot_A0A0U1RP67, encoded by Plpp4.
- prot_pool -> prot_A0A0U1RP68 in the cytoplasm. usage_prot_A0A0U1RP68, encoded by Idh2.
- prot_pool -> prot_A0A0U1RPH4 in the cytoplasm. usage_prot_A0A0U1RPH4, encoded by Mat2a.
- prot_pool -> prot_A0A0U1RPJ5 in the cytoplasm. usage_prot_A0A0U1RPJ5, encoded by Ndufc2.
- prot_pool -> prot_A0A0U1RPK5 in the cytoplasm. usage_prot_A0A0U1RPK5, encoded by Bckdha.
- prot_pool -> prot_A0A0U1RPR2 in the cytoplasm. usage_prot_A0A0U1RPR2, encoded by Anpep.
- prot_pool -> prot_A0A0U1RPU4 in the cytoplasm. usage_prot_A0A0U1RPU4, encoded by B3gnt8.
- prot_pool -> prot_A0A0U1RPU7 in the cytoplasm. usage_prot_A0A0U1RPU7, encoded by Blvrb.
- prot_pool -> prot_A0A0U1RPV7 in the cytoplasm. usage_prot_A0A0U1RPV7, encoded by Nol9.
- prot_pool -> prot_A0A0U1RPX3 in the cytoplasm. usage_prot_A0A0U1RPX3, encoded by Dguok.
- prot_pool -> prot_A0A0U1RQ18 in the cytoplasm. usage_prot_A0A0U1RQ18, encoded by Gpi1.
- prot_pool -> prot_A0A0X1KG59 in the cytoplasm. usage_prot_A0A0X1KG59, encoded by Aqp8.
- prot_pool -> prot_A0A140LHA9 in the cytoplasm. usage_prot_A0A140LHA9, encoded by Dgat2.
- prot_pool -> prot_A0A140LHD2 in the cytoplasm. usage_prot_A0A140LHD2, encoded by Acp7.
- prot_pool -> prot_A0A140LHE8 in the cytoplasm. usage_prot_A0A140LHE8, encoded by Uevld.
- prot_pool -> prot_A0A140LHF0 in the cytoplasm. usage_prot_A0A140LHF0, encoded by Atp10a.
- prot_pool -> prot_A0A140LHG8 in the cytoplasm. usage_prot_A0A140LHG8, encoded by Spcs2.
- prot_pool -> prot_A0A140LHL4 in the cytoplasm. usage_prot_A0A140LHL4, encoded by Acadsb.
- prot_pool -> prot_A0A140LHN4 in the cytoplasm. usage_prot_A0A140LHN4, encoded by Slc35a2.
- prot_pool -> prot_A0A140LHQ4 in the cytoplasm. usage_prot_A0A140LHQ4, encoded by Me3.
- prot_pool -> prot_A0A140LI18 in the cytoplasm. usage_prot_A0A140LI18, encoded by Dhcr7.
- prot_pool -> prot_A0A140LI83 in the cytoplasm. usage_prot_A0A140LI83, encoded by Acsm5.
- prot_pool -> prot_A0A140LIF0 in the cytoplasm. usage_prot_A0A140LIF0, encoded by Coq7.
- prot_pool -> prot_A0A140LIU4 in the cytoplasm. usage_prot_A0A140LIU4, encoded by Cox7a1.
- prot_pool -> prot_A0A140T8I9 in the cytoplasm. usage_prot_A0A140T8I9, encoded by Pi4ka.
- prot_pool -> prot_A0A1B0GQW4 in the cytoplasm. usage_prot_A0A1B0GQW4, encoded by Plpp5.
- prot_pool -> prot_A0A1B0GQW7 in the cytoplasm. usage_prot_A0A1B0GQW7, encoded by Folr2.
- prot_pool -> prot_A0A1B0GQX5 in the cytoplasm. usage_prot_A0A1B0GQX5, encoded by Ldha.
- prot_pool -> prot_A0A1B0GR11 in the cytoplasm. usage_prot_A0A1B0GR11, encoded by Taldo1.
- prot_pool -> prot_A0A1B0GR40 in the cytoplasm. usage_prot_A0A1B0GR40, encoded by B4galnt4.
- prot_pool -> prot_A0A1B0GR49 in the cytoplasm. usage_prot_A0A1B0GR49, encoded by Sult2b1.
- prot_pool -> prot_A0A1B0GR58 in the cytoplasm. usage_prot_A0A1B0GR58, encoded by Lhpp.
- prot_pool -> prot_A0A1B0GR60 in the cytoplasm. usage_prot_A0A1B0GR60, encoded by Ftl1.
- prot_pool -> prot_A0A1B0GR64 in the cytoplasm. usage_prot_A0A1B0GR64, encoded by Inppl1.
- prot_pool -> prot_A0A1B0GR90 in the cytoplasm. usage_prot_A0A1B0GR90, encoded by Gys1.
- prot_pool -> prot_A0A1B0GR97 in the cytoplasm. usage_prot_A0A1B0GR97, encoded by Uros.
- prot_pool -> prot_A0A1B0GRE4 in the cytoplasm. usage_prot_A0A1B0GRE4, encoded by Aga.
- prot_pool -> prot_A0A1B0GRJ9 in the cytoplasm. usage_prot_A0A1B0GRJ9, encoded by Pde2a.
- prot_pool -> prot_A0A1B0GRN3 in the cytoplasm. usage_prot_A0A1B0GRN3, encoded by Ptdss2.
- prot_pool -> prot_A0A1B0GRS8 in the cytoplasm. usage_prot_A0A1B0GRS8, encoded by Acsl1.
- prot_pool -> prot_A0A1B0GRV0 in the cytoplasm. usage_prot_A0A1B0GRV0, encoded by Bpnt1.
- prot_pool -> prot_A0A1B0GRZ6 in the cytoplasm. usage_prot_A0A1B0GRZ6, encoded by Tpp1.
- prot_pool -> prot_A0A1B0GS38 in the cytoplasm. usage_prot_A0A1B0GS38, encoded by Tpte.
- prot_pool -> prot_A0A1B0GS43 in the cytoplasm. usage_prot_A0A1B0GS43, encoded by Sphk2.
- prot_pool -> prot_A0A1B0GS50 in the cytoplasm. usage_prot_A0A1B0GS50, encoded by Oat.
- prot_pool -> prot_A0A1B0GSL6 in the cytoplasm. usage_prot_A0A1B0GSL6, encoded by Mmaa.
- prot_pool -> prot_A0A1B0GSV7 in the cytoplasm. usage_prot_A0A1B0GSV7, encoded by Cyp2e1.
- prot_pool -> prot_A0A1B0GX15 in the cytoplasm. usage_prot_A0A1B0GX15, encoded by Apoe.
- 13-L-Hydroperoxylinoleic Acid [postsynaptic cytoplasm] + 0.0990116 prot_A0A1B0GX15 [cytoplasm] -> 13-L-Hydroperoxylinoleic Acid [synaptic cleft]. Hdroperoxy-linolelic acid transport-post, syn, encoded by Apoe.
- prot_pool -> prot_A0A1B0GX27 in the cytoplasm. usage_prot_A0A1B0GX27, encoded by Bcat2.
- prot_pool -> prot_A0A1C7CYV4 in the cytoplasm. usage_prot_A0A1C7CYV4, encoded by Kcnj11.
- prot_pool -> prot_A0A1C7ZMZ5 in the cytoplasm. usage_prot_A0A1C7ZMZ5, encoded by Gpx3.
- prot_pool -> prot_A0A1D5RLH1 in the cytoplasm. usage_prot_A0A1D5RLH1, encoded by Cpt1c.
- prot_pool -> prot_A0A1D5RLH9 in the cytoplasm. usage_prot_A0A1D5RLH9, encoded by Tk2.
- prot_pool -> prot_A0A1D5RLP7 in the cytoplasm. usage_prot_A0A1D5RLP7, encoded by Slc12a3.
- prot_pool -> prot_A0A1D5RM31 in the cytoplasm. usage_prot_A0A1D5RM31, encoded by Aprt.
- prot_pool -> prot_A0A1D5RM32 in the cytoplasm. usage_prot_A0A1D5RM32, encoded by Dpep1.
- prot_pool -> prot_A0A1D5RMA4 in the cytoplasm. usage_prot_A0A1D5RMA4, encoded by Slc7a6.
- prot_pool -> prot_A0A1D5RMB0 in the cytoplasm. usage_prot_A0A1D5RMB0, encoded by Adh6b.
- prot_pool -> prot_A0A1D5RMF5 in the cytoplasm. usage_prot_A0A1D5RMF5, encoded by Chst4.
- prot_pool -> prot_A0A1D5RMF7 in the cytoplasm. usage_prot_A0A1D5RMF7, encoded by B4galnt3.
- prot_pool -> prot_A0A1D5RMI1 in the cytoplasm. usage_prot_A0A1D5RMI1, encoded by Fcsk.
- prot_pool -> prot_A0A1L1SQ26 in the cytoplasm. usage_prot_A0A1L1SQ26, encoded by Ppcdc.
- prot_pool -> prot_A0A1L1SQ76 in the cytoplasm. usage_prot_A0A1L1SQ76, encoded by Pafah1b2.
- prot_pool -> prot_A0A1L1SQF9 in the cytoplasm. usage_prot_A0A1L1SQF9, encoded by Idh3a.
- prot_pool -> prot_A0A1L1SRN0 in the cytoplasm. usage_prot_A0A1L1SRN0, encoded by Pts.
- prot_pool -> prot_A0A1L1SRX2 in the cytoplasm. usage_prot_A0A1L1SRX2, encoded by Ampd3.
- prot_pool -> prot_A0A1L1SS55 in the cytoplasm. usage_prot_A0A1L1SS55, encoded by Ddo.
- prot_pool -> prot_A0A1L1SU93 in the cytoplasm. usage_prot_A0A1L1SU93, encoded by Hmbs.
- prot_pool -> prot_A0A1L1SUG2 in the cytoplasm. usage_prot_A0A1L1SUG2, encoded by Acad8.
- prot_pool -> prot_A0A1L1SV28 in the cytoplasm. usage_prot_A0A1L1SV28, encoded by Amd1.
- prot_pool -> prot_A0A1S6GWI0 in the cytoplasm. usage_prot_A0A1S6GWI0, encoded by Ndufa8.
- prot_pool -> prot_A0A1S6GWI4 in the cytoplasm. usage_prot_A0A1S6GWI4, encoded by Ndufs5.
- prot_pool -> prot_A0A1S6GWJ3 in the cytoplasm. usage_prot_A0A1S6GWJ3, encoded by Tk1.
- prot_pool -> prot_A0A1S6GWK0 in the cytoplasm. usage_prot_A0A1S6GWK0, encoded by Stt3a.
- prot_pool -> prot_A0A1W2P6J4 in the cytoplasm. usage_prot_A0A1W2P6J4, encoded by Nt5c1b.
- prot_pool -> prot_A0A1W2P6R0 in the cytoplasm. usage_prot_A0A1W2P6R0, encoded by Enpp3.
- prot_pool -> prot_A0A1W2P6U1 in the cytoplasm. usage_prot_A0A1W2P6U1, encoded by Txnrd1.
- prot_pool -> prot_A0A1W2P6W9 in the cytoplasm. usage_prot_A0A1W2P6W9, encoded by Gns.
- prot_pool -> prot_A0A1W2P6X7 in the cytoplasm. usage_prot_A0A1W2P6X7, encoded by Atp2b1.
- prot_pool -> prot_A0A1W2P733 in the cytoplasm. usage_prot_A0A1W2P733, encoded by Mthfd1.
- prot_pool -> prot_A0A1W2P762 in the cytoplasm. usage_prot_A0A1W2P762, encoded by Slc1a6.
- prot_pool -> prot_A0A1W2P781 in the cytoplasm. usage_prot_A0A1W2P781, encoded by Pah.
- prot_pool -> prot_A0A1W2P7A4 in the cytoplasm. usage_prot_A0A1W2P7A4, encoded by Pcbd1.
- prot_pool -> prot_A0A1W2P7I9 in the cytoplasm. usage_prot_A0A1W2P7I9, encoded by Plpp2.
- prot_pool -> prot_A0A1W2P8A9 in the cytoplasm. usage_prot_A0A1W2P8A9, encoded by Nampt.
- prot_pool -> prot_A0A1Y7VIS8 in the cytoplasm. usage_prot_A0A1Y7VIS8, encoded by Degs2.
- prot_pool -> prot_A0A1Y7VJ01 in the cytoplasm. usage_prot_A0A1Y7VJ01, encoded by Lpin1.
- prot_pool -> prot_A0A1Y7VJ32 in the cytoplasm. usage_prot_A0A1Y7VJ32, encoded by Aldh6a1.
- prot_pool -> prot_A0A1Y7VJ55 in the cytoplasm. usage_prot_A0A1Y7VJ55, encoded by Sdha.
- prot_pool -> prot_A0A1Y7VJC5 in the cytoplasm. usage_prot_A0A1Y7VJC5, encoded by Odc1.
- prot_pool -> prot_A0A1Y7VJZ1 in the cytoplasm. usage_prot_A0A1Y7VJZ1, encoded by Ggps1.
- prot_pool -> prot_A0A1Y7VK56 in the cytoplasm. usage_prot_A0A1Y7VK56, encoded by B3galnt2.
- prot_pool -> prot_A0A1Y7VK62 in the cytoplasm. usage_prot_A0A1Y7VK62, encoded by Acot4.
- prot_pool -> prot_A0A1Y7VKU2 in the cytoplasm. usage_prot_A0A1Y7VKU2, encoded by Mboat2.
- prot_pool -> prot_A0A1Y7VLG0 in the cytoplasm. usage_prot_A0A1Y7VLG0, encoded by Atp6v1c2.
- prot_pool -> prot_A0A1Y7VLL2 in the cytoplasm. usage_prot_A0A1Y7VLL2, encoded by Ltc4s.
- prot_pool -> prot_A0A1Y7VM38 in the cytoplasm. usage_prot_A0A1Y7VM38, encoded by Ndufs6.
- prot_pool -> prot_A0A1Y7VM65 in the cytoplasm. usage_prot_A0A1Y7VM65, encoded by Glrx.
- prot_pool -> prot_A0A1Y7VM88 in the cytoplasm. usage_prot_A0A1Y7VM88, encoded by Mtr.
- prot_pool -> prot_A0A1Y7VMZ4 in the cytoplasm. usage_prot_A0A1Y7VMZ4, encoded by Acot3.
- prot_pool -> prot_A0A1Y7VN44 in the cytoplasm. usage_prot_A0A1Y7VN44, encoded by Dlst.
- prot_pool -> prot_A0A1Y7VNR7 in the cytoplasm. usage_prot_A0A1Y7VNR7, encoded by Akr1c6.
- prot_pool -> prot_A0A217FL58 in the cytoplasm. usage_prot_A0A217FL58, encoded by Slc35d1.
- prot_pool -> prot_A0A286YCC5 in the cytoplasm. usage_prot_A0A286YCC5, encoded by Pcx.
- prot_pool -> prot_A0A286YCF3 in the cytoplasm. usage_prot_A0A286YCF3, encoded by Acsl5.
- prot_pool -> prot_A0A286YCG7 in the cytoplasm. usage_prot_A0A286YCG7, encoded by Slc34a1.
- prot_pool -> prot_A0A286YCQ9 in the cytoplasm. usage_prot_A0A286YCQ9, encoded by Mat1a.
- prot_pool -> prot_A0A286YCS4 in the cytoplasm. usage_prot_A0A286YCS4, encoded by Slc4a7.
- prot_pool -> prot_A0A286YD20 in the cytoplasm. usage_prot_A0A286YD20, encoded by Fdft1.
- prot_pool -> prot_A0A286YD38 in the cytoplasm. usage_prot_A0A286YD38, encoded by Adk.
- prot_pool -> prot_A0A286YD63 in the cytoplasm. usage_prot_A0A286YD63, encoded by Ptdss1.
- prot_pool -> prot_A0A286YDE3 in the cytoplasm. usage_prot_A0A286YDE3, encoded by Hmgcs1.
- prot_pool -> prot_A0A286YE36 in the cytoplasm. usage_prot_A0A286YE36, encoded by Nsd1.
- prot_pool -> prot_A0A2I3BPD4 in the cytoplasm. usage_prot_A0A2I3BPD4, encoded by Chat.
- prot_pool -> prot_A0A2I3BPD6 in the cytoplasm. usage_prot_A0A2I3BPD6, encoded by Adcy4.
- prot_pool -> prot_A0A2I3BPG4 in the cytoplasm. usage_prot_A0A2I3BPG4, encoded by Hlcs.
- prot_pool -> prot_A0A2I3BPY3 in the cytoplasm. usage_prot_A0A2I3BPY3, encoded by Dhrs4.
- prot_pool -> prot_A0A2I3BQ20 in the cytoplasm. usage_prot_A0A2I3BQ20, encoded by Adcy6.
- prot_pool -> prot_A0A2I3BQ43 in the cytoplasm. usage_prot_A0A2I3BQ43, encoded by Dgkh.
- prot_pool -> prot_A0A2I3BQ46 in the cytoplasm. usage_prot_A0A2I3BQ46, encoded by Adcy8.
- prot_pool -> prot_A0A2I3BQD9 in the cytoplasm. usage_prot_A0A2I3BQD9, encoded by Atp6v1c1.
- prot_pool -> prot_A0A2I3BQE3 in the cytoplasm. usage_prot_A0A2I3BQE3, encoded by Gnpnat1.
- prot_pool -> prot_A0A2I3BQF0 in the cytoplasm. usage_prot_A0A2I3BQF0, encoded by Spcs1.
- prot_pool -> prot_A0A2I3BQX8 in the cytoplasm. usage_prot_A0A2I3BQX8, encoded by Gmpr2.
- prot_pool -> prot_A0A2I3BRI4 in the cytoplasm. usage_prot_A0A2I3BRI4, encoded by Glt8d1.
- prot_pool -> prot_A0A2I3BRS0 in the cytoplasm. usage_prot_A0A2I3BRS0, encoded by Hacl1.
- prot_pool -> prot_A0A2K6EDK8 in the cytoplasm. usage_prot_A0A2K6EDK8, encoded by Dpep2.
- prot_pool -> prot_A0A2R8VHC9 in the cytoplasm. usage_prot_A0A2R8VHC9, encoded by Upp2.
- prot_pool -> prot_A0A2R8VHD3 in the cytoplasm. usage_prot_A0A2R8VHD3, encoded by Csad.
- prot_pool -> prot_A0A2R8VHK1 in the cytoplasm. usage_prot_A0A2R8VHK1, encoded by Cyc1.
- prot_pool -> prot_A0A2R8VHL2 in the cytoplasm. usage_prot_A0A2R8VHL2, encoded by Aqp5.
- prot_pool -> prot_A0A2R8VHM8 in the cytoplasm. usage_prot_A0A2R8VHM8, encoded by Aco2.
- prot_pool -> prot_A0A2R8VHP2 in the cytoplasm. usage_prot_A0A2R8VHP2, encoded by Naprt.
- prot_pool -> prot_A0A2R8VHQ0 in the cytoplasm. usage_prot_A0A2R8VHQ0, encoded by Tns2.
- prot_pool -> prot_A0A2R8VI36 in the cytoplasm. usage_prot_A0A2R8VI36, encoded by A4galt.
- prot_pool -> prot_A0A2R8VJX4 in the cytoplasm. usage_prot_A0A2R8VJX4, encoded by Alg10.
- prot_pool -> prot_A0A2R8W6J8 in the cytoplasm. usage_prot_A0A2R8W6J8, encoded by Pmm1.
- prot_pool -> prot_A0A338P676 in the cytoplasm. usage_prot_A0A338P676, encoded by Gart.
- prot_pool -> prot_A0A338P695 in the cytoplasm. usage_prot_A0A338P695, encoded by Smpd4.
- prot_pool -> prot_A0A338P6C7 in the cytoplasm. usage_prot_A0A338P6C7, encoded by Synj1.
- prot_pool -> prot_A0A338P6H0 in the cytoplasm. usage_prot_A0A338P6H0, encoded by St3gal6.
- prot_pool -> prot_A0A338P6R2 in the cytoplasm. usage_prot_A0A338P6R2, encoded by Bdh1.
- prot_pool -> prot_A0A338P6Z4 in the cytoplasm. usage_prot_A0A338P6Z4, encoded by Nit2.
- prot_pool -> prot_A0A338P797 in the cytoplasm. usage_prot_A0A338P797, encoded by Cbr3.
- prot_pool -> prot_A0A338P7A0 in the cytoplasm. usage_prot_A0A338P7A0, encoded by Ndufs4.
- prot_pool -> prot_A0A338P7G6 in the cytoplasm. usage_prot_A0A338P7G6, encoded by Gpx8.
- prot_pool -> prot_A0A3B2W441 in the cytoplasm. usage_prot_A0A3B2W441, encoded by Ndufa11.
- prot_pool -> prot_A0A3B2W7A8 in the cytoplasm. usage_prot_A0A3B2W7A8, encoded by Ralbp1.
- prot_pool -> prot_A0A3B2W7B3 in the cytoplasm. usage_prot_A0A3B2W7B3, encoded by Slc22a3.
- prot_pool -> prot_A0A3B2W7P2 in the cytoplasm. usage_prot_A0A3B2W7P2, encoded by Slc26a8.
- prot_pool -> prot_A0A3B2WB35 in the cytoplasm. usage_prot_A0A3B2WB35, encoded by Slc22a1.
- prot_pool -> prot_A0A3B2WBF0 in the cytoplasm. usage_prot_A0A3B2WBF0, encoded by Sod2.
- prot_pool -> prot_A0A3B2WBH6 in the cytoplasm. usage_prot_A0A3B2WBH6, encoded by Rhag.
- prot_pool -> prot_A0A3B2WD85 in the cytoplasm. usage_prot_A0A3B2WD85, encoded by Slc22a7.
- prot_pool -> prot_A0A3Q4EBW1 in the cytoplasm. usage_prot_A0A3Q4EBW1, encoded by Haao.
- prot_pool -> prot_A0A3Q4EC00 in the cytoplasm. usage_prot_A0A3Q4EC00, encoded by Eci1.
- prot_pool -> prot_A0A3Q4EC89 in the cytoplasm. usage_prot_A0A3Q4EC89, encoded by Cyp4f14.
- prot_pool -> prot_A0A3Q4EGC3 in the cytoplasm. usage_prot_A0A3Q4EGC3, encoded by Cdo1.
- prot_pool -> prot_A0A3Q4EI78 in the cytoplasm. usage_prot_A0A3Q4EI78, encoded by Aqp4.
- prot_pool -> prot_A0A3Q4L2Q9 in the cytoplasm. usage_prot_A0A3Q4L2Q9, encoded by Tpsb2.
- prot_pool -> prot_A0A494B8X7 in the cytoplasm. usage_prot_A0A494B8X7, encoded by Asah2.
- prot_pool -> prot_A0A494B906 in the cytoplasm. usage_prot_A0A494B906, encoded by Decr2.